Path2Models BMID000000140525: Naphthalene degradation
Organism: Klebsiella pneumoniae subsp. pneumoniae (strain ATCC 700721 / MGH 78578)
2 reactions and 6 genes.
The model assigns no subsystems; reactions are grouped by the KEGG pathway of their KEGG reaction, so a group may be only a fragment of its pathway. Arrows are two-way because the pipeline did not curate directions.

1. 1-hydroxymethylnaphthalene:NAD+ oxidoreductase, EC 1.1.1.1
   H(+) + NADH(2-) + 1-naphthaldehyde ⇌ (1-naphthyl)methanol + NAD(+)  (intracellular)
   Genes: KPN_01853 or KPN_01952 or KPN_02199 or KPN_04206 or KPN_pKPN5p08231 or KPN_pKPN5p08257

2. (2-naphthyl)methanol:NAD+ oxidoreductase, EC 1.1.1.1, 1.1.1.90
   H(+) + NADH(2-) + 2-naphthaldehyde ⇌ (2-naphthyl)methanol + NAD(+)  (intracellular)
   Genes: KPN_01853 or KPN_01952 or KPN_02199 or KPN_04206 or KPN_pKPN5p08231 or KPN_pKPN5p08257